626940.1115 (emmamglass/ProbioticsAndWomensHealth): Exchange and demand reactions
Organism: Phascolarctobacterium succinatutens
48 reactions.

Boundary reactions, extracellular, both ways: L-Valine; Folate; Riboflavin; Fe2+; Thiamin; L-Phenylalanine; Tetrathionate; L-Methionine; Citrulline; Pyridoxol; Ca2+; D-Fructose; Cl-; Phosphate; Nicotinamide; L-Proline; Oxaloacetate; Mg; Mn2+; Orotate; K+; Co2+; PAN; Na+; L-Leucine; BIOT; H2O; H+; methymenaquinol 7; Citrate; Sulfite; L-Alanine; L-Arginine; L-Asparagine; L-Aspartate; L-Cysteine; L-Glutamine; L-Glutamate; Glycine; L-Histidine; L-Isoleucine; L-Lysine; L-Serine; L-Threonine; L-Tryptophan; L-Tyrosine; D-Glucose.
Boundary reactions, cytosol, leaves the system: Biomass.